De Novo Triacylglycerol Biosynthesis TG(20:4(5Z,8Z,11Z,14Z)/18:1(9Z)/22:5(7Z,10Z,13Z,16Z,19Z)) (SMP0016138, PW017013)

Organism: Homo sapiens
Category: Metabolic

Reactions and transport:
1. NADH + Dihydroxyacetone phosphate + Hydrogen Ion => NAD + Glycerol 3-phosphate; catalysed by Glycerol-3-phosphate dehydrogenase [NAD(+)], cytoplasmic (GPD1)
2. Arachidonyl-CoA + Glycerol 3-phosphate => Coenzyme A + LPA(20:4(5Z,8Z,11Z,14Z)/0:0); catalysed by Glycerol-3-phosphate acyltransferase 1, mitochondrial (GPAM)
3. LPA(20:4(5Z,8Z,11Z,14Z)/0:0) + Oleoyl-CoA => Coenzyme A + PA(20:4(5Z,8Z,11Z,14Z)/18:1(9Z)); catalysed by 1-acyl-sn-glycerol-3-phosphate acyltransferase alpha (AGPAT1)
4. PA(20:4(5Z,8Z,11Z,14Z)/18:1(9Z)) + Water => Phosphate + DG(20:4(5Z,8Z,11Z,14Z)/18:1(9Z)/0:0); catalysed by Phosphatidate phosphatase LPIN1 (LPIN1)
5. Clupanodonoyl-CoA + DG(20:4(5Z,8Z,11Z,14Z)/18:1(9Z)/0:0) => Coenzyme A + TG(20:4(5Z,8Z,11Z,14Z)/18:1(9Z)/22:5(7Z,10Z,13Z,16Z,19Z))[iso6]; catalysed by Diacylglycerol O-acyltransferase 1 (DGAT1)

Linked pathways:
Glycolysis via Dihydroxyacetone phosphate

Proteins:
Glycerol-3-phosphate acyltransferase 1, mitochondrial (GPAM, Q9HCL2); Glycerol-3-phosphate dehydrogenase [NAD(+)], cytoplasmic (GPD1, P21695); 1-acyl-sn-glycerol-3-phosphate acyltransferase alpha (AGPAT1, Q99943); Diacylglycerol O-acyltransferase 1 (DGAT1, O75907); Phosphatidate phosphatase LPIN1 (LPIN1, Q14693)

Metabolites:
Arachidonyl-CoA; Clupanodonoyl-CoA; Coenzyme A; DG(20:4(5Z,8Z,11Z,14Z)/18:1(9Z)/0:0); Dihydroxyacetone phosphate; Glycerol 3-phosphate; Hydrogen Ion; LPA(20:4(5Z,8Z,11Z,14Z)/0:0); NAD; NADH; Oleoyl-CoA; PA(20:4(5Z,8Z,11Z,14Z)/18:1(9Z)); Phosphate; TG(20:4(5Z,8Z,11Z,14Z)/18:1(9Z)/22:5(7Z,10Z,13Z,16Z,19Z))[iso6]; Water

Description:
A triglyceride (TG, triacylglycerol, TAG, or triacylglyceride) is an ester derived from glycerol and three fatty acids. Triglycerides are the main constituents of body fat in humans and other animals, as well as vegetable fat. They are also present in the blood to enable the bidirectional transference of adipose fat and blood glucose from the liver, and are a major component of human skin oils. (Wikipedia) De novo biosynthesis of triglycerides is also known as the phosphatidic acid pathway, and it is mainly associated with the liver and adipose tissue. All membrane-localized enzymes are coloured dark green in the image. First, dihydroxyacetone phosphate (or glycerone phosphate) from glycolysis is used by the cytosolic enzyme glycerol-3-phosphate dehydrogenase [NAD(+)] to synthesize sn-glycerol 3-phosphate. Second, the mitochondrial outer membrane enzyme glycerol-3-phosphate acyltransferase esterifies an acyl-group to the sn-1 position of sn-glycerol 3-phosphate to form 1-acyl-sn-glycerol 3-phosphate (lysophosphatidic acid or LPA). The next three steps are localized to the endoplasmic reticulum membrane. The enzyme 1-acyl-sn-glycerol-3-phosphate acyltransferase converts LPA into phosphatidic acid (1,2-diacyl-sn-glycerol 3-phosphate) by esterifying an acyl-group to the sn-2 position of the glycerol backbone. Next, magnesium-dependent phosphatidate phosphatase catalyzes the conversion of phosphatidic acid into diacylglycerol. Last, the enzyme diacylglycerol O-acyltransferase synthesizes triacylglycerol from diacylglycerol and a fatty acyl-CoA.

References:
PMID 18238778, PMID 21873652, PMID 16214399, PMID 8944226, PMID 24549054, PMID 7772607, PMID 14702039, PMID 17974005